AGORA2 Escherichia coli KTE83: Pentose and glucuronate interconversions
Organism: Escherichia coli KTE83
31 reactions and 51 genes.

1. 2-dehydro-3-deoxy-D-pentonate aldolase (2DDPENGAL)
   2-Dehydro-3-deoxy-L-pentonate <=> glycolaldehyde + Pyruvate  (cytosol)
   Genes: WP_001198726.1

2. 2-Dehydro-3-deoxy-D-fuconate glycolaldehyde (DHDOFGA)
   2-Dehydro-3-deoxy-D-fuconate <=> (R)-lactaldehyde + Pyruvate  (cytosol)
   Genes: WP_001198726.1

3. lacaldehyde reductase (R-propane-1,2-diol forming) (LCARR), EC 1.1.1.77
   H+ + (R)-lactaldehyde + NADH <=> (R)-propane-1,2-diol + NAD+  (cytosol)
   Genes: WP_000013588.1 or A1W1_RS06395
   MetaNetX MNXR30684

4. Lacaldehyde reductase (R-propane-1,2-diol forming), NADPH (LCARRy), EC 1.1.1.21
   H+ + (R)-lactaldehyde + NADPH <=> (R)-propane-1,2-diol + NADP+  (cytosol)
   Genes: A1W1_RS10330
   MetaNetX MNXR15079

5. arabinose-5-phosphate isomerase (A5PISO), EC 5.3.1.13
   D-ribulose 5-phosphate(2-) <=> D-Arabinose 5-phosphate  (cytosol)
   Genes: (A1W1_RS05055 or A1W1_RS03975) or A1W1_RS06185
   MetaNetX MNXR300

6. ATP:D-arabinose 5-phosphotransferase (ARABDPT)
   D-Arabinose + ATP <=> ADP + D-Arabinose 5-phosphate + H+  (cytosol)
   Genes: A1W1_RS01335
   MetaNetX MNXR8073

7. altronate hydrolase (ALTRH), EC 4.2.1.7
   D-Altronate => 2-Dehydro-3-deoxy-D-gluconate + H2O  (cytosol)
   Genes: A1W1_RS04480 or WP_001199383.1
   MetaNetX MNXR686

8. 2-dehydro-3-deoxygluconokinase (DDGLK), EC 2.7.1.178, 2.7.1.45
   2-Dehydro-3-deoxy-D-gluconate + ATP => 2-Dehydro-3-deoxy-D-gluconate 6-phosphate + ADP + H+  (cytosol)
   Genes: A1W1_RS02290

9. 2-deoxy-D-gluconate 3-dehydrogenase (DGC3D2)
   2-Dehydro-3-deoxy-D-gluconate + NAD+ <=> 2,5-Diketo-3-deoxy-D-gluconate + H+ + NADH  (cytosol)
   Genes: WP_000603526.1 or A1W1_RS06190

10. L-arabinose isomerase (ARAI), EC 5.3.1.4
   L-arabinose <=> L-Ribulose  (cytosol)
   Genes: (WP_000151722.1 or A1W1_RS21795) or (A1W1_RS12725 or WP_001170697.1 or A1W1_RS10145 or A1W1_RS10195)
   MetaNetX MNXR5440

11. 2-deoxy-D-gluconate 3-dehydrogenase (DOGDH)
   2-Deoxy-D-gluconate + NAD+ <=> 3-Dehydro-2-deoxy-D-gluconate + H+ + NADH  (cytosol)
   Genes: WP_000603526.1 or A1W1_RS06190

12. D ribose aldose ketose isomerase (DRIBI)
   D-ribose <=> D-ribulose  (cytosol)
   Genes: A1W1_RS14735
   MetaNetX MNXR71594

13. L-Galactono-1,4-lactone:oxygen 3-oxidoreductase (GLACOR)
   L-Galactono-1,4-lactone + O2 <=> L-ascorbate + Hydrogen peroxide + H+  (cytosol)
   Genes: WP_000853963.1

14. D-Gluconate:NAD+ 5-oxidoreductase (GLCNOR)
   D-gluconate + NAD+ <=> 5-Dehydro-D-gluconate + H+ + NADH  (cytosol)
   Genes: WP_000998695.1

15. D-Galactono-1,4-lactone hydroxyacylhydrolase (GLHAH)
   gamma-D-Galactonolactone + H2O <=> D-Galactonate + H+  (cytosol)
   Genes: WP_000635534.1

16. ATP:D-galacturonate 1-phosphotransferase (GLRNTPT)
   ATP + D-Galacturonate <=> ADP + D-Galacturonate 1-phosphate  (cytosol)
   Genes: WP_001295424.1

17. glucuronate isomerase (D-glucuronate) (GUI1), EC 5.3.1.12
   D-glucuronate <=> D-Fructuronate  (cytosol)
   Genes: WP_000187438.1 or A1W1_RS04475
   MetaNetX MNXR2849

18. Mannonate oxidoreductase (MANAO), EC 1.1.1.57
   D-Mannonate + NAD+ <=> D-Fructuronate + H+ + NADH  (cytosol)
   Genes: WP_000208205.1 or A1W1_RS22555 or WP_001091919.1 or A1W1_RS13145 or A1W1_RS04865
   MetaNetX MNXR3421

19. glucuronate isomerase (D-galacturonate) (GUI2), EC 5.3.1.12
   D-Galacturonate <=> D-Tagaturonate  (cytosol)
   Genes: A1W1_RS04475 or WP_000187438.1
   MetaNetX MNXR84894

20. tagaturonate reductase (TAGURr), EC 1.1.1.58
   D-Altronate + NAD+ <=> H+ + NADH + D-Tagaturonate  (cytosol)
   Genes: WP_000854634.1 or A1W1_RS13260
   MetaNetX MNXR4977

21. 3-keto-L-gulonate 6-phosphate decarboxylase (KG6PDC), EC 4.1.1.85
   3-keto-L-gulonate-6-phosphate + H+ => CO2 + L-Xylulose 5-phosphate  (cytosol)
   Genes: A1W1_RS23285
   MetaNetX MNXR3177

22. L-ribulose-5-phosphate 3-epimerase (RB5PE), EC 5.1.3.22, 5.-.-.-
   L-Ribulose 5-phosphate <=> L-Xylulose 5-phosphate  (cytosol)
   Genes: 1182689.3.3912_38.peg
   MetaNetX MNXR5347

23. D-mannonate hydrolyase (MNNH), EC 4.2.1.8
   D-Mannonate => 2-Dehydro-3-deoxy-D-gluconate + H2O  (cytosol)
   Genes: A1W1_RS22560 or WP_000438562.1
   MetaNetX MNXR3617

24. ATP:D-ribulose-5-phosphate 1-phosphotransferase (PRKIN), EC 2.7.1.19
   ATP + D-ribulose 5-phosphate(2-) <=> ADP + H+ + D-Ribulose 1,5-bisphosphate  (cytosol)
   Genes: WP_001274680.1 or A1W1_RS22170
   MetaNetX MNXR8268

25. L-ribulose-phosphate 4-epimerase (RBP4E), EC 5.1.3.4
   L-Ribulose 5-phosphate <=> D-xylulose 5-phosphate(2-)  (cytosol)
   Genes: WP_000893130.1 or A1W1_RS21800 or WP_000888652.1
   MetaNetX MNXR4588

26. Rhamnulokinase (RMK2), EC 2.7.1.5
   ATP + L-xylulose <=> ADP + H+ + L-Xylulose 1-phosphate  (cytosol)
   Genes: WP_000144068.1 or A1W1_RS00325
   MetaNetX MNXR73818

27. UDP-glucose 4,6-hydro-lyase (UDP-4-dehydro-6-deoxy-D-glucose-forming) (UDPG46HL)
   UDPglucose <=> H2O + UDP-4-dehydro-6-deoxy-D-glucose  (cytosol)
   Genes: WP_000438562.1 or A1W1_RS22560

28. UDPglucoseNAD+ oxidoreductase (UDPGDr), EC 1.1.1.22
   H2O + 2 NAD+ + UDPglucose <=> 3 H+ + 2 NADH + UDP-D-glucuronate  (cytosol)
   Genes: A1W1_RS10220 or WP_000704865.1
   MetaNetX MNXR70030

29. xylose isomerase (XYLI1), EC 5.3.1.5
   aldehydo-D-xylose <=> D-xylulose  (cytosol)
   Genes: (WP_001149573.1 or A1W1_RS02060) or (WP_000789993.1 or A1W1_RS24115)
   MetaNetX MNXR93714

30. 3-Dehydro-L-gulonate:NAD+ 2-oxidoreductase (3DGUR), EC 1.1.1.130
   3-dehydro-L-gulonate + NADP+ <=> (4R,5S)-4,5,6-trihydroxy-2,3-dioxohexanoate + H+ + NADPH  (cytosol)
   Genes: A1W1_RS02000 or A1W1_RS02000
   MetaNetX MNXR5409

31. 2,3 dioxo-L-gulonate reductase (DOGULNR), EC 1.1.1.-
   (4R,5S)-4,5,6-trihydroxy-2,3-dioxohexanoate + H+ + NADH => 3-dehydro-L-gulonate + NAD+  (cytosol)
   Genes: A1W1_RS02000 or A1W1_RS02000
   MetaNetX MNXR1722

Genes: WP_001198726.1, A1W1_RS02000, A1W1_RS05055, A1W1_RS03975, A1W1_RS06185, A1W1_RS04480, WP_001199383.1, A1W1_RS01335, WP_000151722.1, A1W1_RS21795, A1W1_RS12725, WP_001170697.1, A1W1_RS10145, A1W1_RS10195, A1W1_RS02290, WP_000603526.1, A1W1_RS06190, A1W1_RS14735, WP_000853963.1, WP_000998695.1, WP_000635534.1, WP_001295424.1, WP_000187438.1, A1W1_RS04475, A1W1_RS23285, WP_000013588.1, A1W1_RS06395, A1W1_RS10330, WP_000208205.1, A1W1_RS22555, WP_001091919.1, A1W1_RS13145, A1W1_RS04865, A1W1_RS22560, WP_000438562.1, WP_001274680.1, A1W1_RS22170, 1182689.3.3912_38.peg, WP_000893130.1, A1W1_RS21800, WP_000888652.1, WP_000144068.1, A1W1_RS00325, WP_000854634.1, A1W1_RS13260, A1W1_RS10220, WP_000704865.1, WP_001149573.1, A1W1_RS02060, WP_000789993.1, A1W1_RS24115